MLST in [Mannheimia] succiniciproducens MBEL55E
Subsystem of Mannheimia succiniciproducens MBEL55E SEED model (ModelSEED/ProjectNotebooks), a genome-scale metabolic model of [Mannheimia] succiniciproducens MBEL55E. It holds 4 reactions and 4 genes.

1. Acetyl-CoA:orthophosphate acetyltransferase (rxn00173), EC 2.3.1.8
   Phosphate + Acetyl-CoA + H+ <=> CoA + Acetylphosphate  (cytosol)
   Genes: peg.937

2. ATP:(d)GMP phosphotransferase (rxn01509), EC 2.7.4.8
   ATP + dGMP <=> ADP + dGDP  (cytosol)
   Genes: peg.1630

3. ATP:(d)GMP phosphotransferase (rxn00239), EC 2.7.4.8
   ATP + GMP <=> ADP + GDP  (cytosol)
   Genes: peg.1630

4. D-Glyceraldehyde-3-phosphate ketol-isomerase (rxn00747), EC 5.3.1.1
   Glyceraldehyde3-phosphate <=> Glycerone-phosphate  (cytosol)
   Genes: peg.310 or peg.360